AGORA2 Pediococcus acidilactici D3: Plant polysaccharide degradation
Organism: Pediococcus acidilactici D3
4 reactions and 2 genes.
Reactions are grouped by the subsystem they have in other AGORA2 strains.

- H2O + Melibiose => D-Galactose + D-glucose in the cytoplasm. a-galactosidase (melibiose) (EC 3.2.1.22), encoded by PAD3_RS07795.
- H2O + Stachyose <=> D-Galactose + Raffinose in the cytoplasm. a-galactosidase (stachyose) (EC 3.2.1.22), encoded by PAD3_RS07795.
- H2O + Raffinose => D-Galactose + Sucrose in the cytoplasm. Raffinose galactohydrolase (EC 3.2.1.22), encoded by PAD3_RS07795.
- H2O + Sucrose => D-Fructose + D-glucose in the cytoplasm. sucrose hydrolyzing enzyme (EC 3.2.1.26), encoded by PAD3_RS09725.